Ubiquinone and other terpenoid-quinone biosynthesis in Acinetobacter baumannii Naval 72
Subsystem of AGORA2 Acinetobacter baumannii Naval 72, a genome-scale metabolic model of Acinetobacter baumannii Naval 72, version 2.01. It holds 20 reactions and 8 genes.

1. oxidoreductase (2OMMBOX), EC 1.14.13.-
   2-Octaprenyl-3-methyl-6-methoxy-1,4-benzoquinone + NADPH + O2 → H2O + NADP+ + 2-Octaprenyl-3-methyl-5-hydroxy-6-methoxy-1,4-benzoquinone  (cytosol)
   Genes: 903908.3.3117_16.peg

2. 3-demethylubiquinone-9 3-o-methyltransferase (DMQMT2), EC 2.1.1.64
   S-Adenosyl-L-methionine + 2-Octaprenyl-3-methyl-5-hydroxy-6-methoxy-1,4-benzoquinone ⇌ S-Adenosyl-L-homocysteine + Ubiquinone-8  (cytosol)
   Genes: 903908.3.2342_11.peg or 903908.3.2342_11.peg

3. S-adenosylmethione:2-demthylmenaquinone methyltransferase (menaquinone 8) (AMMQT8r)
   2-Demethylmenaquinone 8 + S-Adenosyl-L-methionine ⇌ S-Adenosyl-L-homocysteine + H+ + Menaquinone 8  (cytosol)
   Genes: 903908.3.1754.peg

4. Chorismate pyruvate lyase (CHRPL), EC 4.1.3.40
   chorismate → 4-hydroxybenzoate + Pyruvate  (cytosol)
   Genes: 903908.3.908_1.peg

5. Hydroxybenzoate octaprenyltransferase (HBZOPT), EC 2.5.1.39
   4-hydroxybenzoate + all-trans-Octaprenyl diphosphate → 3-Octaprenyl-4-hydroxybenzoate + Diphosphate  (cytosol)
   Genes: 903908.3.907_4.peg

6. Octaprenyl-hydroxybenzoate decarboxylase (OPHBDC), EC 4.1.1.-
   3-Octaprenyl-4-hydroxybenzoate + H+ → 2-Octaprenylphenol + CO2  (cytosol)
   Genes: 903908.3.1757_7.peg

7. 2-Octaprenylphenol hydroxylase (anaerobic) (OPHHX3)
   2-Octaprenylphenol + 2 ATP + 3 H2O + NAD+ → 2-Octaprenyl-6-hydroxyphenol + 2 ADP + 3 H+ + NADH + 2 phosphate  (cytosol)

8. 2-octaprenyl-6-hydroxyphenol methylase (OHPHM), EC 2.1.1.222, 2.1.1.64
   2-Octaprenyl-6-hydroxyphenol + S-Adenosyl-L-methionine → 2-Octaprenyl-6-methoxyphenol + S-Adenosyl-L-homocysteine + H+  (cytosol)
   Genes: 903908.3.2342_11.peg or 903908.3.2342_11.peg

9. 2-octaprenyl-6-methoxyphenol hydroxylase (2OMPHH), EC 1.14.13.-
   2-Octaprenyl-6-methoxyphenol + O2 → 2-Octaprenyl-6-methoxy-1,4-benzoquinone + H2O  (cytosol)
   Genes: 903908.3.3118.peg

10. 2-octaprenyl-6-methoxyphenol hydroxylase (anaerobic) (OMPHHX3), EC 1.14.13.-
   2-Octaprenyl-6-methoxyphenol + 2 ATP + 3 H2O + NAD+ → 2-Octaprenyl-6-methoxy-1,4-benzoquinol + 2 ADP + 3 H+ + NADH + 2 phosphate  (cytosol)

11. 2-Octaprenyl-6-methoxy-benzoquinol methylase (OMBZLM), EC 2.1.1.201
   2-Octaprenyl-6-methoxy-1,4-benzoquinol + S-Adenosyl-L-methionine → 2-Octaprenyl-3-methyl-6-methoxy- 1,4-benzoquinol + S-Adenosyl-L-homocysteine + H+  (cytosol)

12. 2-Octaprenyl-3-methyl-6-methoxy-1,4-benzoquinol hydroxylase (anaerobic) (OMMBLHX3), EC 1.14.13.-
   2-Octaprenyl-3-methyl-6-methoxy- 1,4-benzoquinol + 2 ATP + 3 H2O + NAD+ → 2-Octaprenyl-3-methyl-5-hydroxy-6-methoxy-1,4-benzoquinol + 2 ADP + 3 H+ + NADH + 2 phosphate  (cytosol)

13. 3-Dimethylubiquinonol 3-methyltransferase (DMQMT), EC 2.1.1.64
   2-Octaprenyl-3-methyl-5-hydroxy-6-methoxy-1,4-benzoquinol + S-Adenosyl-L-methionine → S-Adenosyl-L-homocysteine + H+ + Ubiquinol-8  (cytosol)

14. 2 succinyl 6 hydroxy 2 4 cyclohexadiene 1 carboxylate synthase (2S6HCC), EC 4.2.99.20, 2.2.1.9
   2-Oxoglutarate + H+ + Isochorismate ⇌ 2-Succinyl-6-hydroxy-2,4-cyclohexadiene-1-carboxylate + CO2 + Pyruvate  (cytosol)

15. O-succinylbenzoate-CoA synthase (SUCBZS), EC 4.2.1.-
   2-Succinyl-6-hydroxy-2,4-cyclohexadiene-1-carboxylate → H2O + o-Succinylbenzoate  (cytosol)

16. o-succinylbenzoate-CoA ligase (SUCBZL), EC 6.2.1.26
   ATP + CoA + o-Succinylbenzoate → AMP + Diphosphate + O-Succinylbenzoyl-CoA  (cytosol)

17. naphthoate synthase (NPHS), EC 4.1.3.36
   O-Succinylbenzoyl-CoA → CoA + 1,4-Dihydroxy-2-naphthoate  (cytosol)

18. 1,4-dihydroxy-2-naphthoate octaprenyltransferase (DHNAOT4), EC 2.5.1.74
   1,4-Dihydroxy-2-naphthoate + H+ + all-trans-Octaprenyl diphosphate → 2-Demethylmenaquinol 8 + CO2 + Diphosphate  (cytosol)

19. S-adenosylmethione:2-demthylmenaquinole methyltransferase (menaquinone 8) (AMMQLT8), EC 2.1.1.163
   2-Demethylmenaquinol 8 + S-Adenosyl-L-methionine → S-Adenosyl-L-homocysteine + H+ + Menaquinol 8  (cytosol)

20. isochorismate synthase (ICHORS), EC 5.4.99.6
   chorismate ⇌ Isochorismate  (cytosol)
   Genes: ACINNAV72_RS09015